AGORA2 Escherichia coli KTE18: NAD metabolism
Organism: Escherichia coli KTE18
20 reactions and 30 genes.

reaction | equation | compartment | EC | gene rule | PMID
L-aspartate oxidase | L-aspartate + Water + O2 → Hydrogen peroxide + Ammonium + Oxaloacetate | cytosol | 1.4.3.16 | WE3_RS07725 or WP_001094476.1 | -
L-aspartate oxidase | L-aspartate + Fumarate → proton + Iminoaspartate + Succinate | cytosol | 1.4.3.16 | - | -
quinolinate synthase | Dihydroxyacetone phosphate + Iminoaspartate → 2 Water + hydrogenphosphate + quinolinate(2-) | cytosol | 4.1.99.- | 1169337.3.1275.peg | -
Nicotinate-Nucleotide Diphosphorylase (Carboxylating) | 2 proton + 5-Phospho-alpha-D-ribose 1-diphosphate + quinolinate(2-) → Carbon dioxide + Nicotinate D-ribonucleotide + Diphosphate | cytosol | 2.4.2.19 | 1169337.3.561.peg | -
Nicotinate-Nucleotide Adenylyltransferase | ATP + proton + Nicotinate D-ribonucleotide → Deamino-NAD+ + Diphosphate | cytosol | 2.7.7.1, 2.7.7.18 | 1169337.3.1182_4.peg | -
NAD synthase (nh3) | ATP + Deamino-NAD+ + Ammonium → AMP + proton + Nicotinamide adenine dinucleotide + Diphosphate | cytosol | 6.3.1.5, 6.3.5.1 | 1169337.3.2256.peg | -
NAD Synthase (Glutamine-Hydrolysing) | ATP + Deamino-NAD+ + L-glutamine + Water → AMP + L-glutamate + proton + Nicotinamide adenine dinucleotide + Diphosphate | cytosol | 6.3.5.1 | WP_001525402.1 | -
Nicotinate-nucleotide dimethylbenzimidazole phosphoribosyltransferase | 5,6-Dimethylbenzimidazole + Nicotinate D-ribonucleotide → N1-(5-Phospho-alpha-D-ribosyl)-5,6-dimethylbenzimidazole + proton + Nicotinate | cytosol | 2.4.2.21 | WP_001524954.1 or WE3_RS10680 | -
NAPRTase | proton + Nicotinate + 5-Phospho-alpha-D-ribose 1-diphosphate → Nicotinate D-ribonucleotide + Diphosphate | cytosol | 2.4.2.11 | WE3_RS15635 or WP_001298298.1 | -
Nicotinate D-Ribonucleotide Phosphohydrolase | Water + Nicotinate D-ribonucleotide → Nicotinate D-ribonucleoside + hydrogenphosphate | cytosol | 3.1.3.-, 3.1.3.5 | WE3_RS17825 or WE3_RS00620 | -
nucleotide phosphatase | proton + Nicotinate + alpha-D-Ribose 1-phosphate ⇌ Nicotinate D-ribonucleoside + hydrogenphosphate | cytosol | 2.4.2.1 | WE3_RS20735 or (WP_000224879.1 or WP_000283878.1) | -
L-aspartate oxidase | L-aspartate + O2 → Hydrogen peroxide + proton + Iminoaspartate | cytosol | 1.4.3.16 | 1169337.3.3166.peg | -
NAD Kinase | ATP + Nicotinamide adenine dinucleotide → ADP + proton + Nicotinamide adenine dinucleotide phosphate | cytosol | 2.7.1.23 | WE3_RS07520 | -
NAD kinase (dTTP) | dTTP + Nicotinamide adenine dinucleotide → dTDP + proton + Nicotinamide adenine dinucleotide phosphate | cytosol | 2.7.1.23 | WE3_RS07520 | -
NADP phosphatase | Water + Nicotinamide adenine dinucleotide phosphate → Nicotinamide adenine dinucleotide + hydrogenphosphate | cytosol | 3.1.3.-, 3.1.3.1, 3.1.3.2 | WP_001524854.1 | -
nicotinamide-nucleotide adenylyltransferase | ATP + proton + NMN → Nicotinamide adenine dinucleotide + Diphosphate | cytosol | 2.7.7.1, 2.7.7.18 | (WE3_RS22465 or WE3_RS20705) or WP_001523669.1 or WE3_RS17205 | -
NMN phosphatase | ADP + proton + NMN → ATP + N-Ribosylnicotinamide | cytosol | 3.1.3.2 | (WE3_RS22465 or WE3_RS20705) or WE3_RS20530 | -
Purine-Nucleoside Phosphorylase | hydrogenphosphate + N-Ribosylnicotinamide ⇌ proton + Nicotinamide + alpha-D-Ribose 1-phosphate | cytosol | 2.4.2.-, 2.4.2.1 | WE3_RS20735 or (WP_000224879.1 or WP_000283878.1) | -
nicotinamidase | Water + Nicotinamide → Nicotinate + Ammonium | cytosol | 3.5.1.19 | WE3_RS11955 | -
NAD(P) transhydrogenase (B-specific) | Nicotinamide adenine dinucleotide + Nicotinamide adenine dinucleotide phosphate - reduced ⇌ Nicotinamide adenine dinucleotide - reduced + Nicotinamide adenine dinucleotide phosphate | cytosol | 1.6.1.1 | (WE3_RS00515 or WP_001120810.1) or WE3_RS12760 or (WP_000014031.1 or WE3_RS12765) | -